Transport, periplasmatic in Escherichia coli KTE33 (part 2 of 5)
Subsystem of AGORA2 Escherichia coli KTE33, a genome-scale metabolic model of Escherichia coli KTE33, version 2.01. It holds 1143 reactions.

213. Glucuronate transport in via proton symport N-(4-Hydroxyphenyl)Propanamide Glucuronide (AM5 Glucuronide), periplasmatic
   N-(4-Hydroxyphenyl)Propanamide Glucuronide (AM5 Glucuronide) [periplasm] + H+ [periplasm] → N-(4-Hydroxyphenyl)Propanamide Glucuronide (AM5 Glucuronide) [cytosol] + H+ [cytosol]

214. beta-glucuronidase reaction product export N-(4-Hydroxyphenyl)Propanamide (AM5), periplasmatic
   N-(4-Hydroxyphenyl)Propanamide (AM5) [cytosol] → N-(4-Hydroxyphenyl)Propanamide (AM5) [periplasm]

215. N-(4-Hydroxyphenyl)Propanamide (AM5) diffusion extracellular to periplasm
   N-(4-Hydroxyphenyl)Propanamide (AM5) [extracellular space] ⇌ N-(4-Hydroxyphenyl)Propanamide (AM5) [periplasm]

216. Desmethylnoralfentanil Glucuronide (AM6 Glucuronide) diffusion extracellular to periplasm
   Desmethylnoralfentanil Glucuronide (AM6 Glucuronide) [extracellular space] ⇌ Desmethylnoralfentanil Glucuronide (AM6 Glucuronide) [periplasm]

217. Glucuronate transport in via proton symport Desmethylnoralfentanil Glucuronide (AM6 Glucuronide), periplasmatic
   Desmethylnoralfentanil Glucuronide (AM6 Glucuronide) [periplasm] + H+ [periplasm] → Desmethylnoralfentanil Glucuronide (AM6 Glucuronide) [cytosol] + H+ [cytosol]

218. beta-glucuronidase reaction product export Desmethylnoralfentanil (AM6), periplasmatic
   Desmethylnoralfentanil (AM6) [cytosol] → Desmethylnoralfentanil (AM6) [periplasm]

219. Desmethylnoralfentanil (AM6) diffusion extracellular to periplasm
   Desmethylnoralfentanil (AM6) [extracellular space] ⇌ Desmethylnoralfentanil (AM6) [periplasm]

220. Carboxylamiodarone Glucuronide (M19) diffusion extracellular to periplasm
   Carboxylamiodarone Glucuronide (M19) [extracellular space] ⇌ Carboxylamiodarone Glucuronide (M19) [periplasm]

221. Glucuronate transport in via proton symport Carboxylamiodarone Glucuronide (M19), periplasmatic
   Carboxylamiodarone Glucuronide (M19) [periplasm] + H+ [periplasm] → Carboxylamiodarone Glucuronide (M19) [cytosol] + H+ [cytosol]

222. beta-glucuronidase reaction product export Carboxylamiodarone (M12), periplasmatic
   Carboxylamiodarone (M12) [cytosol] → Carboxylamiodarone (M12) [periplasm]

223. Carboxylamiodarone (M12) diffusion extracellular to periplasm
   Carboxylamiodarone (M12) [extracellular space] ⇌ Carboxylamiodarone (M12) [periplasm]

224. Amiodarone Glucuronide (M16) diffusion extracellular to periplasm
   Amiodarone Glucuronide (M16) [extracellular space] ⇌ Amiodarone Glucuronide (M16) [periplasm]

225. Glucuronate transport in via proton symport Amiodarone Glucuronide (M16), periplasmatic
   Amiodarone Glucuronide (M16) [periplasm] + H+ [periplasm] → Amiodarone Glucuronide (M16) [cytosol] + H+ [cytosol]

226. beta-glucuronidase reaction product export Amiodarone, periplasmatic
   Amiodarone [cytosol] → Amiodarone [periplasm]

227. Amiodarone diffusion extracellular to periplasm
   Amiodarone [extracellular space] ⇌ Amiodarone [periplasm]

228. Amantadine M6 Glucuronide diffusion extracellular to periplasm
   Amantadine M6 Glucuronide [extracellular space] ⇌ Amantadine M6 Glucuronide [periplasm]

229. Glucuronate transport in via proton symport Amantadine M6 Glucuronide, periplasmatic
   Amantadine M6 Glucuronide [periplasm] + H+ [periplasm] → Amantadine M6 Glucuronide [cytosol] + H+ [cytosol]

230. beta-glucuronidase reaction product export Oxidation Product Of M3 M6, periplasmatic
   Oxidation Product Of M3 M6 [cytosol] → Oxidation Product Of M3 M6 [periplasm]

231. Oxidation Product Of M3 M6 diffusion extracellular to periplasm
   Oxidation Product Of M3 M6 [extracellular space] ⇌ Oxidation Product Of M3 M6 [periplasm]

232. 4-Aminobenzoylglycine Glucuronide diffusion extracellular to periplasm
   4-Aminobenzoylglycine Glucuronide [extracellular space] ⇌ 4-Aminobenzoylglycine Glucuronide [periplasm]

233. Glucuronate transport in via proton symport 4-Aminobenzoylglycine Glucuronide, periplasmatic
   4-Aminobenzoylglycine Glucuronide [periplasm] + H+ [periplasm] → 4-Aminobenzoylglycine Glucuronide [cytosol] + H+ [cytosol]

234. beta-glucuronidase reaction product export 4-Aminobenzoylglycine, periplasmatic
   4-Aminobenzoylglycine [cytosol] → 4-Aminobenzoylglycine [periplasm]

235. 4-Aminobenzoylglycine diffusion extracellular to periplasm
   4-Aminobenzoylglycine [extracellular space] ⇌ 4-Aminobenzoylglycine [periplasm]

236. 7-Amino Nitrozepam diffusion extracellular to periplasm
   7-Amino Nitrozepam [extracellular space] ⇌ 7-Amino Nitrozepam [periplasm]

237. L-arabinose diffusion extracellular to periplasm
   L-arabinose [extracellular space] ⇌ L-arabinose [periplasm]

238. L-arabinose transport via ABC system, periplasmatic, EC 3.6.3.17
   L-arabinose [periplasm] + ATP [cytosol] + H2O [cytosol] → ADP [cytosol] + L-arabinose [cytosol] + H+ [cytosol] + phosphate [cytosol]

239. Arbutin diffusion extracellular to periplasm
   Arbutin [extracellular space] ⇌ Arbutin [periplasm]

240. arbutin transport via PEP:Pyr PTS, periplasmatic
   Arbutin [periplasm] + Phosphoenolpyruvate [cytosol] → Arbutin 6-phosphate [cytosol] + Pyruvate [cytosol]

241. L-arginine diffusion extracellular to periplasm
   L-arginine [extracellular space] ⇌ L-arginine [periplasm]

242. Y+Lat2 Utilized Transport, periplasmatic
   L-arginine [periplasm] + Ornithine [cytosol] ⇌ L-arginine [cytosol] + Ornithine [periplasm]

243. ornithine transport via ABC system, periplasmatic, EC 3.6.3.21
   ATP [cytosol] + H2O [cytosol] + Ornithine [periplasm] → ADP [cytosol] + H+ [cytosol] + Ornithine [cytosol] + phosphate [cytosol]

244. putrescine/ornithine antiporter, periplasmatic
   Ornithine [cytosol] + Putrescine [periplasm] ⇌ Ornithine [periplasm] + Putrescine [cytosol]

245. Ornithine diffusion extracellular to periplasm
   Ornithine [extracellular space] ⇌ Ornithine [periplasm]

246. putrescine excretion (cytosol to extracellular), periplasmatic
   Putrescine [cytosol] → Putrescine [periplasm]

247. Putrescine-ABC transport, periplasmatic, EC 3.6.3.31
   ATP [cytosol] + H2O [cytosol] + Putrescine [periplasm] → ADP [cytosol] + H+ [cytosol] + phosphate [cytosol] + Putrescine [cytosol]

248. putrescine transport in via proton symport, periplasmatic
   H+ [periplasm] + Putrescine [periplasm] → H+ [cytosol] + Putrescine [cytosol]

249. Putrescine diffusion extracellular to periplasm
   Putrescine [extracellular space] ⇌ Putrescine [periplasm]

250. L-asparagine diffusion extracellular to periplasm
   L-asparagine [extracellular space] ⇌ L-asparagine [periplasm]

251. L-asparagine reversible transport via proton symport, periplasmatic
   L-asparagine [periplasm] + H+ [periplasm] ⇌ L-asparagine [cytosol] + H+ [cytosol]

252. arsenite diffusion extracellular to periplasm
   arsenite [extracellular space] ⇌ arsenite [periplasm]

253. arsenite transport via diffusion, periplasmatic
   arsenite [periplasm] ⇌ arsenite [cytosol]

254. arsenate diffusion extracellular to periplasm
   arsenate [extracellular space] ⇌ arsenate [periplasm]

255. Arsenate transport via permease, periplasmatic
   arsenate [periplasm] ⇌ arsenate [cytosol]

256. L-aspartate diffusion extracellular to periplasm
   L-aspartate [extracellular space] ⇌ L-aspartate [periplasm]

257. L-aspartate transport via ABC system, periplasmatic, EC 3.6.3.21
   L-aspartate [periplasm] + ATP [cytosol] + H2O [cytosol] → ADP [cytosol] + L-aspartate [cytosol] + H+ [cytosol] + phosphate [cytosol]

258. Aspartate transport via proton symport (2 H) irreversible, periplasmatic
   L-aspartate [periplasm] + 2 H+ [periplasm] → L-aspartate [cytosol] + 2 H+ [cytosol]

259. L-asparate transport via proton symport (3 H), periplasmatic
   L-aspartate [periplasm] + 3 H+ [periplasm] → L-aspartate [cytosol] + 3 H+ [cytosol]

260. beta-glucuronidase reaction product export atorvastatin-acid, periplasmatic
   atorvastatin-acid [cytosol] → atorvastatin-acid [periplasm]

261. atorvastatin-acid diffusion extracellular to periplasm
   atorvastatin-acid [extracellular space] ⇌ atorvastatin-acid [periplasm]

262. atorvastatin-acyl-glucuronide / G2 diffusion extracellular to periplasm
   atorvastatin-acyl-glucuronide / G2 [extracellular space] ⇌ atorvastatin-acyl-glucuronide / G2 [periplasm]

263. Glucuronate transport in via proton symport atorvastatin-acyl-glucuronide / G2, periplasmatic
   atorvastatin-acyl-glucuronide / G2 [periplasm] + H+ [periplasm] → atorvastatin-acyl-glucuronide / G2 [cytosol] + H+ [cytosol]

264. atorvastatin-ether-glucuronide -G1 diffusion extracellular to periplasm
   atorvastatin-ether-glucuronide -G1 [extracellular space] ⇌ atorvastatin-ether-glucuronide -G1 [periplasm]

265. Glucuronate transport in via proton symport atorvastatin-ether-glucuronide -G1, periplasmatic
   atorvastatin-ether-glucuronide -G1 [periplasm] + H+ [periplasm] → atorvastatin-ether-glucuronide -G1 [cytosol] + H+ [cytosol]

266. atorvastatin-lactone-ether-glucuronide / G3 diffusion extracellular to periplasm
   atorvastatin-lactone-ether-glucuronide / G3 [extracellular space] ⇌ atorvastatin-lactone-ether-glucuronide / G3 [periplasm]

267. Glucuronate transport in via proton symport atorvastatin-lactone-ether-glucuronide / G3, periplasmatic
   atorvastatin-lactone-ether-glucuronide / G3 [periplasm] + H+ [periplasm] → atorvastatin-lactone-ether-glucuronide / G3 [cytosol] + H+ [cytosol]

268. beta-glucuronidase reaction product export atorvastatin-lactone, periplasmatic
   atorvastatin-lactone [cytosol] → atorvastatin-lactone [periplasm]

269. atorvastatin-lactone diffusion extracellular to periplasm
   atorvastatin-lactone [extracellular space] ⇌ atorvastatin-lactone [periplasm]

270. Bis-(P-Hydroxy-Phenyl)-Pyridyl-2-Methane Glucuronide diffusion extracellular to periplasm
   Bis-(P-Hydroxy-Phenyl)-Pyridyl-2-Methane Glucuronide [extracellular space] ⇌ Bis-(P-Hydroxy-Phenyl)-Pyridyl-2-Methane Glucuronide [periplasm]

271. Glucuronate transport in via proton symport Bis-(P-Hydroxy-Phenyl)-Pyridyl-2-Methane Glucuronide, periplasmatic
   Bis-(P-Hydroxy-Phenyl)-Pyridyl-2-Methane Glucuronide [periplasm] + H+ [periplasm] → Bis-(P-Hydroxy-Phenyl)-Pyridyl-2-Methane Glucuronide [cytosol] + H+ [cytosol]

272. beta-glucuronidase reaction product export (Bis-(P-Hydroxyphenyl)-Pyridyl-2-Methane, periplasmatic
   (Bis-(P-Hydroxyphenyl)-Pyridyl-2-Methane [cytosol] → (Bis-(P-Hydroxyphenyl)-Pyridyl-2-Methane [periplasm]

273. (Bis-(P-Hydroxyphenyl)-Pyridyl-2-Methane diffusion extracellular to periplasm
   (Bis-(P-Hydroxyphenyl)-Pyridyl-2-Methane [extracellular space] ⇌ (Bis-(P-Hydroxyphenyl)-Pyridyl-2-Methane [periplasm]

274. beta-glucuronidase reaction product export BILR 355, periplasmatic
   BILR 355 [cytosol] → BILR 355 [periplasm]

275. BILR 355 diffusion extracellular to periplasm
   BILR 355 [extracellular space] ⇌ BILR 355 [periplasm]

276. BILR M10 diffusion extracellular to periplasm
   BILR M10 [extracellular space] ⇌ BILR M10 [periplasm]

277. Glucuronate transport in via proton symport BILR M10, periplasmatic
   BILR M10 [periplasm] + H+ [periplasm] → BILR M10 [cytosol] + H+ [cytosol]

278. BILR M12 diffusion extracellular to periplasm
   BILR M12 [extracellular space] ⇌ BILR M12 [periplasm]

279. Glucuronate transport in via proton symport BILR M12, periplasmatic
   BILR M12 [periplasm] + H+ [periplasm] → BILR M12 [cytosol] + H+ [cytosol]

280. beta-glucuronidase reaction product export BILR M14, periplasmatic
   BILR M14 [cytosol] → BILR M14 [periplasm]

281. BILR M14 diffusion extracellular to periplasm
   BILR M14 [extracellular space] ⇌ BILR M14 [periplasm]

282. BILR M15 diffusion extracellular to periplasm
   BILR M15 [extracellular space] ⇌ BILR M15 [periplasm]

283. Glucuronate transport in via proton symport BILR M15, periplasmatic
   BILR M15 [periplasm] + H+ [periplasm] → BILR M15 [cytosol] + H+ [cytosol]

284. BILR M16 diffusion extracellular to periplasm
   BILR M16 [extracellular space] ⇌ BILR M16 [periplasm]

285. Glucuronate transport in via proton symport BILR M16, periplasmatic
   BILR M16 [periplasm] + H+ [periplasm] → BILR M16 [cytosol] + H+ [cytosol]

286. beta-glucuronidase reaction product export BILR M7, periplasmatic
   BILR M7 [cytosol] → BILR M7 [periplasm]

287. BILR M7 diffusion extracellular to periplasm
   BILR M7 [extracellular space] ⇌ BILR M7 [periplasm]

288. Bosentan Glucuronide diffusion extracellular to periplasm
   Bosentan Glucuronide [extracellular space] ⇌ Bosentan Glucuronide [periplasm]

289. Glucuronate transport in via proton symport Bosentan Glucuronide, periplasmatic
   Bosentan Glucuronide [periplasm] + H+ [periplasm] → Bosentan Glucuronide [cytosol] + H+ [cytosol]

290. beta-glucuronidase reaction product export Bosentan, periplasmatic
   Bosentan [cytosol] → Bosentan [periplasm]

291. Bosentan diffusion extracellular to periplasm
   Bosentan [extracellular space] ⇌ Bosentan [periplasm]

292. Biotin diffusion extracellular to periplasm
   Biotin [extracellular space] ⇌ Biotin [periplasm]

293. Biotin uptake via permease (reversible), periplasmatic
   Biotin [periplasm] ⇌ Biotin [cytosol]

294. butanesulfonate diffusion extracellular to periplasm
   butanesulfonate [extracellular space] ⇌ butanesulfonate [periplasm]

295. butanesulfonate transport via ABC system, periplasmatic
   ATP [cytosol] + butanesulfonate [periplasm] + H2O [cytosol] → ADP [cytosol] + butanesulfonate [cytosol] + H+ [cytosol] + phosphate [cytosol]

296. butyrate diffusion extracellular to periplasm
   Butyrate [extracellular space] ⇌ Butyrate [periplasm]

297. Butyrate Transport via Proton Symport, Reversible, periplasmatic
   Butyrate [periplasm] + H+ [periplasm] ⇌ Butyrate [cytosol] + H+ [cytosol]

298. Benzamide transport via proton symport, periplasm
   Benzamide [periplasm] + H+ [periplasm] ⇌ Benzamide [cytosol] + H+ [cytosol]

299. Benzoic Acid Glucuronide diffusion extracellular to periplasm
   Benzoic Acid Glucuronide [extracellular space] ⇌ Benzoic Acid Glucuronide [periplasm]

300. Glucuronate transport in via proton symport Benzoic Acid Glucuronide, periplasmatic
   Benzoic Acid Glucuronide [periplasm] + H+ [periplasm] → Benzoic Acid Glucuronide [cytosol] + H+ [cytosol]

301. beta-glucuronidase reaction product export Benzoate, periplasmatic
   benzoate [cytosol] → benzoate [periplasm]

302. benzoate diffusion extracellular to periplasm
   benzoate [extracellular space] ⇌ benzoate [periplasm]

303. chenodeoxycholate diffusion extracellular to periplasm
   chenodeoxycholate [extracellular space] ⇌ chenodeoxycholate [periplasm]

304. Bile acid transport, chenodeoxycholate, periplasmatic
   chenodeoxycholate [periplasm] + H+ [periplasm] ⇌ chenodeoxycholate [cytosol] + H+ [cytosol]

305. calcium(2+) diffusion extracellular to periplasm, EC 3.6.3.8
   calcium(2+) [extracellular space] ⇌ calcium(2+) [periplasm]

306. Calcium transport via proton antiport, irreversible, periplasmatic
   calcium(2+) [periplasm] + H+ [cytosol] → calcium(2+) [cytosol] + H+ [periplasm]

307. S-carboxy ibuprofen glucuronide diffusion extracellular to periplasm
   S-carboxy ibuprofen glucuronide [extracellular space] ⇌ S-carboxy ibuprofen glucuronide [periplasm]

308. Glucuronate transport in via proton symport (in),S-carboxy ibuprofen glucuronide, periplasmatic
   S-carboxy ibuprofen glucuronide [periplasm] + H+ [periplasm] → S-carboxy ibuprofen glucuronide [cytosol] + H+ [cytosol]

309. beta-glucuronidase reaction product export,S-carboxy ibuprofen, periplasmatic
   S-carboxy ibuprofen [cytosol] → S-carboxy ibuprofen [periplasm]

310. S-carboxy ibuprofen diffusion extracellular to periplasm
   S-carboxy ibuprofen [extracellular space] ⇌ S-carboxy ibuprofen [periplasm]

311. Cob(I)alamin diffusion extracellular to periplasm
   Cob(I)alamin [extracellular space] ⇌ Cob(I)alamin [periplasm]

312. Cob(1)alamin transport via ABC system, periplasmatic, EC 3.6.3.33
   ATP [cytosol] + Cob(I)alamin [periplasm] + H2O [cytosol] → ADP [cytosol] + Cob(I)alamin [cytosol] + H+ [cytosol] + phosphate [cytosol]

313. Cobalamin secretion, periplasmatic
   Cob(I)alamin [cytosol] → Cob(I)alamin [periplasm]

314. Cob(II)alamin diffusion extracellular to periplasm
   Cob(II)alamin [extracellular space] ⇌ Cob(II)alamin [periplasm]

315. Cob(II)alamin transport via ABC system, periplasmatic
   ATP [cytosol] + Cob(II)alamin [periplasm] + H2O [cytosol] → ADP [cytosol] + Cob(II)alamin [cytosol] + H+ [cytosol] + phosphate [cytosol]

316. Carbamazepine Glucuronide diffusion extracellular to periplasm
   Carbamazepine Glucuronide [extracellular space] ⇌ Carbamazepine Glucuronide [periplasm]

317. Glucuronate transport in via proton symport Carbamazepine Glucuronide, periplasmatic
   Carbamazepine Glucuronide [periplasm] + H+ [periplasm] → Carbamazepine Glucuronide [cytosol] + H+ [cytosol]

318. beta-glucuronidase reaction product export Carbamazepine, periplasmatic
   Carbamazepine [cytosol] → Carbamazepine [periplasm]

319. Carbamazepine diffusion extracellular to periplasm
   Carbamazepine [extracellular space] ⇌ Carbamazepine [periplasm]

320. cadmium transport out via ABC system, periplasmatic
   ATP [cytosol] + Cadmium [cytosol] + H2O [cytosol] → ADP [cytosol] + Cadmium [periplasm] + H+ [cytosol] + phosphate [cytosol]

321. Cadmium diffusion extracellular to periplasm
   Cadmium [extracellular space] ⇌ Cadmium [periplasm]

322. CD6168 Glucuronide diffusion extracellular to periplasm
   CD6168 Glucuronide [extracellular space] ⇌ CD6168 Glucuronide [periplasm]

323. Glucuronate transport in via proton symport CD6168 Glucuronide, periplasmatic
   CD6168 Glucuronide [periplasm] + H+ [periplasm] → CD6168 Glucuronide [cytosol] + H+ [cytosol]

324. beta-glucuronidase reaction product export CD6168, periplasmatic
   CD6168 [cytosol] → CD6168 [periplasm]

325. CD6168 diffusion extracellular to periplasm
   CD6168 [extracellular space] ⇌ CD6168 [periplasm]

326. L-cysteinylglycine diffusion extracellular to periplasm
   L-cysteinylglycine [extracellular space] ⇌ L-cysteinylglycine [periplasm]

327. L-cysteinylglycine transport via ABC system, periplasmatic
   ATP [cytosol] + L-cysteinylglycine [periplasm] + H2O [cytosol] → ADP [cytosol] + L-cysteinylglycine [cytosol] + H+ [cytosol] + phosphate [cytosol]

328. Chloramphenicol 3-Glucuronide diffusion extracellular to periplasm
   Chloramphenicol 3-Glucuronide [extracellular space] ⇌ Chloramphenicol 3-Glucuronide [periplasm]

329. Glucuronate transport in via proton symport Chloramphenicol 3-Glucuronide, periplasmatic
   Chloramphenicol 3-Glucuronide [periplasm] + H+ [periplasm] → Chloramphenicol 3-Glucuronide [cytosol] + H+ [cytosol]

330. beta-glucuronidase reaction product export Chloramphenicol, periplasmatic
   Chloramphenicol [cytosol] → Chloramphenicol [periplasm]

331. Chloramphenicol diffusion extracellular to periplasm
   Chloramphenicol [extracellular space] ⇌ Chloramphenicol [periplasm]

332. Cholate diffusion extracellular to periplasm
   Cholate [extracellular space] ⇌ Cholate [periplasm]

333. Bile acid transport, cholate, periplasmatic
   Cholate [periplasm] + H+ [periplasm] ⇌ Cholate [cytosol] + H+ [cytosol]

334. Choline diffusion extracellular to periplasm
   Choline [extracellular space] ⇌ Choline [periplasm]

335. choline transport via proton symport, reversible, periplasmatic
   Choline [periplasm] + H+ [periplasm] ⇌ Choline [cytosol] + H+ [cytosol]

336. Citrate diffusion extracellular to periplasm
   Citrate [extracellular space] ⇌ Citrate [periplasm]

337. Citrate transport via succinate antiport, periplasmatic
   Citrate [periplasm] + Succinate [cytosol] ⇌ Citrate [cytosol] + Succinate [periplasm]

338. succinate transport via proton symport (2 H), periplasmatic
   2 H+ [periplasm] + Succinate [periplasm] → 2 H+ [cytosol] + Succinate [cytosol]

339. Succinate transport via diffusion, periplasmatic
   Succinate [cytosol] ⇌ Succinate [periplasm]

340. Succintate transport via proton symport (3 H), periplasmatic
   3 H+ [periplasm] + Succinate [periplasm] → 3 H+ [cytosol] + Succinate [cytosol]

341. Succinate diffusion extracellular to periplasm
   Succinate [extracellular space] ⇌ Succinate [periplasm]

342. iron (III) dicitrate transport via ABC system, periplasmatic
   ATP [cytosol] + 2 Citrate [periplasm] + Fe3+ [periplasm] + H2O [cytosol] → ADP [cytosol] + 2 Citrate [cytosol] + Fe3+ [cytosol] + H+ [cytosol] + phosphate [cytosol]

343. Carboxycelecoxib Glucuronide diffusion extracellular to periplasm
   Carboxycelecoxib Glucuronide [extracellular space] ⇌ Carboxycelecoxib Glucuronide [periplasm]

344. Glucuronate transport in via proton symport Carboxycelecoxib Glucuronide, periplasmatic
   Carboxycelecoxib Glucuronide [periplasm] + H+ [periplasm] → Carboxycelecoxib Glucuronide [cytosol] + H+ [cytosol]

345. beta-glucuronidase reaction product export Carboxycelecoxib, periplasmatic
   Carboxycelecoxib [cytosol] → Carboxycelecoxib [periplasm]

346. Carboxycelecoxib diffusion extracellular to periplasm
   Carboxycelecoxib [extracellular space] ⇌ Carboxycelecoxib [periplasm]

347. Celecoxib Glucuronide diffusion extracellular to periplasm
   Celecoxib Glucuronide [extracellular space] ⇌ Celecoxib Glucuronide [periplasm]

348. Glucuronate transport in via proton symport Celecoxib Glucuronide, periplasmatic
   Celecoxib Glucuronide [periplasm] + H+ [periplasm] → Celecoxib Glucuronide [cytosol] + H+ [cytosol]

349. beta-glucuronidase reaction product export Celecoxib, periplasmatic
   Celecoxib [cytosol] → Celecoxib [periplasm]

350. Celecoxib diffusion extracellular to periplasm
   Celecoxib [extracellular space] ⇌ Celecoxib [periplasm]

351. beta-glucuronidase reaction product export Clopidogrel Carboxylic Acid, periplasmatic
   Clopidogrel Carboxylic Acid [cytosol] → Clopidogrel Carboxylic Acid [periplasm]

352. Clopidogrel Carboxylic Acid diffusion extracellular to periplasm
   Clopidogrel Carboxylic Acid [extracellular space] ⇌ Clopidogrel Carboxylic Acid [periplasm]

353. Clopidogrel Acyl-Beta-D-Glucuronide diffusion extracellular to periplasm
   Clopidogrel Acyl-Beta-D-Glucuronide [extracellular space] ⇌ Clopidogrel Acyl-Beta-D-Glucuronide [periplasm]

354. Glucuronate transport in via proton symport Clopidogrel Acyl-Beta-D-Glucuronide, periplasmatic
   Clopidogrel Acyl-Beta-D-Glucuronide [periplasm] + H+ [periplasm] → Clopidogrel Acyl-Beta-D-Glucuronide [cytosol] + H+ [cytosol]

355. Chloride diffusion extracellular to periplasm
   Chloride [extracellular space] ⇌ Chloride [periplasm]

356. Major Facilitator(MFS) TCDB:2.A.1.14.6, periplasmatic
   Chloride [periplasm] ⇌ Chloride [cytosol]

357. carbon dioxide diffusion extracellular to periplasm
   CO2 [extracellular space] ⇌ CO2 [periplasm]

358. CO2 Transporter via Diffusion, periplasmatic
   CO2 [periplasm] ⇌ CO2 [cytosol]

359. Co2+ diffusion extracellular to periplasm
   Co2+ [extracellular space] ⇌ Co2+ [periplasm]

360. cobalt transport in/out via permease (no H+), periplasmatic
   Co2+ [cytosol] ⇌ Co2+ [periplasm]

361. L-Carnitine diffusion extracellular to periplasm
   L-Carnitine [extracellular space] ⇌ L-Carnitine [periplasm]

362. Carnitine/butyrobetaine antiporter, periplasmatic
   L-Carnitine [periplasm] + gamma-butyrobetaine [cytosol] ⇌ L-Carnitine [cytosol] + gamma-butyrobetaine [periplasm]

363. gamma-butyrobetaine diffusion extracellular to periplasm
   gamma-butyrobetaine [extracellular space] ⇌ gamma-butyrobetaine [periplasm]

364. beta-glucuronidase reaction product export cerivastatin-M1, periplasmatic
   cerivastatin-M1 [cytosol] → cerivastatin-M1 [periplasm]

365. cerivastatin-M1 diffusion extracellular to periplasm
   cerivastatin-M1 [extracellular space] ⇌ cerivastatin-M1 [periplasm]

366. beta-glucuronidase reaction product export cerivastatin-M23, periplasmatic
   cerivastatin-M23 [cytosol] → cerivastatin-M23 [periplasm]

367. cerivastatin-M23 diffusion extracellular to periplasm
   cerivastatin-M23 [extracellular space] ⇌ cerivastatin-M23 [periplasm]

368. cytosine diffusion extracellular to periplasm
   cytosine [extracellular space] ⇌ cytosine [periplasm]

369. cytosine transport in via proton symport, periplasmatic
   cytosine [periplasm] + H+ [periplasm] → cytosine [cytosol] + H+ [cytosol]

370. crotonobetaine diffusion extracellular to periplasm
   crotonobetaine [extracellular space] ⇌ crotonobetaine [periplasm]

371. Crotonobetaine transport, periplasmatic
   crotonobetaine [cytosol] → crotonobetaine [periplasm]

372. Cu2+ diffusion extracellular to periplasm
   Cu2+ [extracellular space] ⇌ Cu2+ [periplasm]

373. Copper transport via ABC system, periplasmatic
   ATP [cytosol] + Cu2+ [periplasm] + H2O [cytosol] → ADP [cytosol] + Cu2+ [cytosol] + H+ [cytosol] + phosphate [cytosol]

374. Copper export via ATPase, periplasmatic
   ATP [cytosol] + Cu2+ [cytosol] + H2O [cytosol] → ADP [cytosol] + Cu2+ [periplasm] + H+ [cytosol] + phosphate [cytosol]

375. cerivastatin-M1-glucuronide diffusion extracellular to periplasm
   cerivastatin-M1-glucuronide [extracellular space] ⇌ cerivastatin-M1-glucuronide [periplasm]

376. Glucuronate transport in via proton symport cerivastatin-M1-glucuronide, periplasmatic
   cerivastatin-M1-glucuronide [periplasm] + H+ [periplasm] → cerivastatin-M1-glucuronide [cytosol] + H+ [cytosol]

377. cerivastatin-M23-glucuronide diffusion extracellular to periplasm
   cerivastatin-M23-glucuronide [extracellular space] ⇌ cerivastatin-M23-glucuronide [periplasm]

378. Glucuronate transport in via proton symport cerivastatin-M23-glucuronide, periplasmatic
   cerivastatin-M23-glucuronide [periplasm] + H+ [periplasm] → cerivastatin-M23-glucuronide [cytosol] + H+ [cytosol]

379. Cyanate diffusion extracellular to periplasm
   Cyanate [extracellular space] ⇌ Cyanate [periplasm]

380. Cyanate transport via proton symport, periplasmatic
   Cyanate [periplasm] + H+ [periplasm] → Cyanate [cytosol] + H+ [cytosol]

381. Cytidine diffusion extracellular to periplasm
   Cytidine [extracellular space] ⇌ Cytidine [periplasm]

382. Cytidine Transport in via Proton Symport, Reversible, periplasmatic
   Cytidine [periplasm] + H+ [periplasm] ⇌ Cytidine [cytosol] + H+ [cytosol]

383. Clonazepam diffusion extracellular to periplasm
   Clonazepam [extracellular space] ⇌ Clonazepam [periplasm]

384. Deaminated Amiodarone Glucuronide (M14) diffusion extracellular to periplasm
   Deaminated Amiodarone Glucuronide (M14) [extracellular space] ⇌ Deaminated Amiodarone Glucuronide (M14) [periplasm]

385. Glucuronate transport in via proton symport Deaminated Amiodarone Glucuronide (M14), periplasmatic
   Deaminated Amiodarone Glucuronide (M14) [periplasm] + H+ [periplasm] → Deaminated Amiodarone Glucuronide (M14) [cytosol] + H+ [cytosol]

386. beta-glucuronidase reaction product export Deaminated Amiodarone (M5), periplasmatic
   Deaminated Amiodarone (M5) [cytosol] → Deaminated Amiodarone (M5) [periplasm]

387. Deaminated Amiodarone (M5) diffusion extracellular to periplasm
   Deaminated Amiodarone (M5) [extracellular space] ⇌ Deaminated Amiodarone (M5) [periplasm]

388. 2-deoxyadenosine diffusion extracellular to periplasm
   2-deoxyadenosine [extracellular space] ⇌ 2-deoxyadenosine [periplasm]

389. deoxyadenosine transport in via proton symport reversible, periplasmatic
   2-deoxyadenosine [periplasm] + H+ [periplasm] ⇌ 2-deoxyadenosine [cytosol] + H+ [cytosol]

390. Diclofenac Acyl Glucuronide diffusion extracellular to periplasm
   Diclofenac Acyl Glucuronide [extracellular space] ⇌ Diclofenac Acyl Glucuronide [periplasm]

391. Glucuronate transport in via proton symport Diclofenac Acyl Glucuronide, periplasmatic
   Diclofenac Acyl Glucuronide [periplasm] + H+ [periplasm] → Diclofenac Acyl Glucuronide [cytosol] + H+ [cytosol]

392. beta-glucuronidase reaction product export Diclofenac, periplasmatic
   Diclofenac [cytosol] → Diclofenac [periplasm]

393. Diclofenac diffusion extracellular to periplasm
   Diclofenac [extracellular space] ⇌ Diclofenac [periplasm]

394. deoxycholic acid diffusion extracellular to periplasm
   deoxycholic acid [extracellular space] ⇌ deoxycholic acid [periplasm]

395. Deoxycytidine diffusion extracellular to periplasm
   Deoxycytidine [extracellular space] ⇌ Deoxycytidine [periplasm]

396. deoxycytidine transport in via proton symport reversible, periplasmatic
   Deoxycytidine [periplasm] + H+ [periplasm] ⇌ Deoxycytidine [cytosol] + H+ [cytosol]

397. Di-N-Desethylamiodarone Glucuronide Conjugate (DDEA_Glc)  diffusion extracellular to periplasm
   Di-N-Desethylamiodarone Glucuronide Conjugate (DDEA_Glc) [extracellular space] ⇌ Di-N-Desethylamiodarone Glucuronide Conjugate (DDEA_Glc) [periplasm]

398. Glucuronate transport in via proton symport Di-N-Desethylamiodarone Glucuronide Conjugate (DDEA_Glc), periplasmatic
   Di-N-Desethylamiodarone Glucuronide Conjugate (DDEA_Glc) [periplasm] + H+ [periplasm] → Di-N-Desethylamiodarone Glucuronide Conjugate (DDEA_Glc) [cytosol] + H+ [cytosol]

399. beta-glucuronidase reaction product export Di-N-Desethylamiodarone (DDEA), periplasmatic
   Di-N-Desethylamiodarone (DDEA) [cytosol] → Di-N-Desethylamiodarone (DDEA) [periplasm]

400. Di-N-Desethylamiodarone (DDEA)  diffusion extracellular to periplasm
   Di-N-Desethylamiodarone (DDEA) [extracellular space] ⇌ Di-N-Desethylamiodarone (DDEA) [periplasm]

401. Desmethylastemozole Glucuronide diffusion extracellular to periplasm
   Desmethylastemozole Glucuronide [extracellular space] ⇌ Desmethylastemozole Glucuronide [periplasm]

402. Glucuronate transport in via proton symport Desmethylastemozole Glucuronide, periplasmatic
   Desmethylastemozole Glucuronide [periplasm] + H+ [periplasm] → Desmethylastemozole Glucuronide [cytosol] + H+ [cytosol]

403. beta-glucuronidase reaction product export Desmethylastemizole, periplasmatic
   Desmethylastemizole [cytosol] → Desmethylastemizole [periplasm]

404. Desmethylastemizole diffusion extracellular to periplasm
   Desmethylastemizole [extracellular space] ⇌ Desmethylastemizole [periplasm]

405. Gemcitabine diffusion extracellular to periplasm
   Gemcitabine [extracellular space] ⇌ Gemcitabine [periplasm]

406. Cytidine Deaminase (Gemcitabine), periplasmatic
   Gemcitabine + H2O + H+ → 2,2-Difluorodeoxyuridine + Ammonium  (periplasm)

407. 2,2-Difluorodeoxyuridine diffusion extracellular to periplasm
   2,2-Difluorodeoxyuridine [extracellular space] ⇌ 2,2-Difluorodeoxyuridine [periplasm]

408. glycochenodeoxycholate diffusion extracellular to periplasm
   glycochenodeoxycholate [extracellular space] ⇌ glycochenodeoxycholate [periplasm]

409. Deoxyguanosine diffusion extracellular to periplasm
   Deoxyguanosine [extracellular space] ⇌ Deoxyguanosine [periplasm]

410. deoxyguanosine transport in via proton symport, periplasmatic
   Deoxyguanosine [periplasm] + H+ [periplasm] → Deoxyguanosine [cytosol] + H+ [cytosol]

411. 5,6-Dihydro-5-fluorouracil diffusion extracellular to periplasm
   5,6-Dihydro-5-fluorouracil [extracellular space] ⇌ 5,6-Dihydro-5-fluorouracil [periplasm]

412. 5,6-Dihydro 5-Fluoro Uracil Transport via Faciliated Diffusion, periplasmatic
   5,6-Dihydro-5-fluorouracil [periplasm] ⇌ 5,6-Dihydro-5-fluorouracil [cytosol]

413. Digoxin 16-Glucuronide diffusion extracellular to periplasm
   Digoxin 16-Glucuronide [extracellular space] ⇌ Digoxin 16-Glucuronide [periplasm]

414. Glucuronate transport in via proton symport Digoxin 16-Glucuronide, periplasmatic
   Digoxin 16-Glucuronide [periplasm] + H+ [periplasm] → Digoxin 16-Glucuronide [cytosol] + H+ [cytosol]

415. beta-glucuronidase reaction product export Digoxin, periplasmatic
   Digoxin [cytosol] → Digoxin [periplasm]

416. Digoxin diffusion extracellular to periplasm
   Digoxin [extracellular space] ⇌ Digoxin [periplasm]

417. Deoxyinosine diffusion extracellular to periplasm
   Deoxyinosine [extracellular space] ⇌ Deoxyinosine [periplasm]

418. deoxyinosine transport in via proton symport, periplasmatic
   Deoxyinosine [periplasm] + H+ [periplasm] → Deoxyinosine [cytosol] + H+ [cytosol]

419. Deleobuvir Glucuronide diffusion extracellular to periplasm
   Deleobuvir Glucuronide [extracellular space] ⇌ Deleobuvir Glucuronide [periplasm]

420. Glucuronate transport in via proton symport Deleobuvir Glucuronide, periplasmatic
   Deleobuvir Glucuronide [periplasm] + H+ [periplasm] → Deleobuvir Glucuronide [cytosol] + H+ [cytosol]

421. beta-glucuronidase reaction product export Deleobuvir, periplasmatic
   Deleobuvir [cytosol] → Deleobuvir [periplasm]

422. Deleobuvir diffusion extracellular to periplasm
   Deleobuvir [extracellular space] ⇌ Deleobuvir [periplasm]

423. Dimethylamine diffusion extracellular to periplasm
   Dimethylamine [extracellular space] ⇌ Dimethylamine [periplasm]

424. Dimethylamine transport via proton symport, reversible, periplasmatic
   Dimethylamine [periplasm] + H+ [periplasm] ⇌ Dimethylamine [cytosol] + H+ [cytosol]

425. Dimethyl sulfoxide diffusion extracellular to periplasm
   Dimethyl sulfoxide [extracellular space] ⇌ Dimethyl sulfoxide [periplasm]

426. Dimethyl sulfide diffusion extracellular to periplasm
   Dimethyl sulfide [extracellular space] ⇌ Dimethyl sulfide [periplasm]

427. beta-glucuronidase reaction product export 5-O-Desmethyl Donepezil, periplasmatic
   5-O-Desmethyl Donepezil [cytosol] → 5-O-Desmethyl Donepezil [periplasm]

428. 5-O-Desmethyl Donepezil diffusion extracellular to periplasm
   5-O-Desmethyl Donepezil [extracellular space] ⇌ 5-O-Desmethyl Donepezil [periplasm]

429. beta-glucuronidase reaction product export 6-O-Desmethyldonepezil, periplasmatic
   6-O-Desmethyldonepezil [cytosol] → 6-O-Desmethyldonepezil [periplasm]

430. 6-O-Desmethyldonepezil diffusion extracellular to periplasm
   6-O-Desmethyldonepezil [extracellular space] ⇌ 6-O-Desmethyldonepezil [periplasm]

431. Donepezil Metabolite M11 diffusion extracellular to periplasm
   Donepezil Metabolite M11 [extracellular space] ⇌ Donepezil Metabolite M11 [periplasm]

432. Glucuronate transport in via proton symport Donepezil Metabolite M11, periplasmatic
   Donepezil Metabolite M11 [periplasm] + H+ [periplasm] → Donepezil Metabolite M11 [cytosol] + H+ [cytosol]

433. Donepezil Metabolite M12 diffusion extracellular to periplasm
   Donepezil Metabolite M12 [extracellular space] ⇌ Donepezil Metabolite M12 [periplasm]

434. Glucuronate transport in via proton symport Donepezil Metabolite M12, periplasmatic
   Donepezil Metabolite M12 [periplasm] + H+ [periplasm] → Donepezil Metabolite M12 [cytosol] + H+ [cytosol]

435. Donepezil Metabolite M13 diffusion extracellular to periplasm
   Donepezil Metabolite M13 [extracellular space] ⇌ Donepezil Metabolite M13 [periplasm]

436. Glucuronate transport in via proton symport Donepezil Metabolite M13, periplasmatic
   Donepezil Metabolite M13 [periplasm] + H+ [periplasm] → Donepezil Metabolite M13 [cytosol] + H+ [cytosol]

437. Donepezil Metabolite M14 diffusion extracellular to periplasm
   Donepezil Metabolite M14 [extracellular space] ⇌ Donepezil Metabolite M14 [periplasm]

438. Glucuronate transport in via proton symport Donepezil Metabolite M14, periplasmatic
   Donepezil Metabolite M14 [periplasm] + H+ [periplasm] → Donepezil Metabolite M14 [cytosol] + H+ [cytosol]

439. beta-glucuronidase reaction product export Donepezil Metabolite M9, periplasmatic
   Donepezil Metabolite M9 [cytosol] → Donepezil Metabolite M9 [periplasm]

440. Donepezil Metabolite M9 diffusion extracellular to periplasm
   Donepezil Metabolite M9 [extracellular space] ⇌ Donepezil Metabolite M9 [periplasm]

441. Etravarine Dihydroxylated Glucuronide diffusion extracellular to periplasm
   Etravarine Dihydroxylated Glucuronide [extracellular space] ⇌ Etravarine Dihydroxylated Glucuronide [periplasm]

442. Glucuronate transport in via proton symport Etravarine Dihydroxylated Glucuronide, periplasmatic
   Etravarine Dihydroxylated Glucuronide [periplasm] + H+ [periplasm] → Etravarine Dihydroxylated Glucuronide [cytosol] + H+ [cytosol]

443. beta-glucuronidase reaction product export Etravarine Dihydroxylated (M4  M5  M6), periplasmatic
   Etravarine Dihydroxylated (M4, M5, M6) [cytosol] → Etravarine Dihydroxylated (M4, M5, M6) [periplasm]

444. Etravarine Dihydroxylated (M4, M5, M6) diffusion extracellular to periplasm
   Etravarine Dihydroxylated (M4, M5, M6) [extracellular space] ⇌ Etravarine Dihydroxylated (M4, M5, M6) [periplasm]

445. Dihydroxyvoriconazole Glucuronide diffusion extracellular to periplasm
   Dihydroxyvoriconazole Glucuronide [extracellular space] ⇌ Dihydroxyvoriconazole Glucuronide [periplasm]

446. Glucuronate transport in via proton symport Dihydroxyvoriconazole Glucuronide, periplasmatic
   Dihydroxyvoriconazole Glucuronide [periplasm] + H+ [periplasm] → Dihydroxyvoriconazole Glucuronide [cytosol] + H+ [cytosol]

447. beta-glucuronidase reaction product export Dihydroxyvoriconazole, periplasmatic
   Dihydroxyvoriconazole [cytosol] → Dihydroxyvoriconazole [periplasm]

448. Dihydroxyvoriconazole diffusion extracellular to periplasm
   Dihydroxyvoriconazole [extracellular space] ⇌ Dihydroxyvoriconazole [periplasm]

449. 2-deoxy-D-ribose diffusion extracellular to periplasm
   2-deoxy-D-ribose [extracellular space] ⇌ 2-deoxy-D-ribose [periplasm]